RNA degradation - Escherichia coli BL21-Gold(DE3)pLysS AG
KEGG pathway ebd03018
Organism: Escherichia coli BL21-Gold(DE3)pLysS AG (Prokaryotes > Bacteria > Enterobacteria > Escherichia)
Projected from a reference pathway through KEGG orthologs, so not all of it need apply to this organism.
Class: Genetic Information Processing > Folding, sorting and degradation

Genes:
  ECBD_0895: NUDIX hydrolase [K08311; EC 3.6.1.-]
  ECBD_2516: ribonuclease, Rne/Rng family [K08300; EC 3.1.26.12]
  ECBD_4260: DEAD/DEAH box helicase domain protein [K03732; EC 5.6.2.7]
  ECBD_0950: enolase [K01689; EC 4.2.1.11]
  ECBD_0576: Polyribonucleotide nucleotidyltransferase [K00962; EC 2.7.7.8]
  ECBD_2826: DEAD/DEAH box helicase domain protein [K11927; EC 5.6.2.7]
  ECBD_3855: VacB and RNase II family 3'-5' exoribonuclease [K12573; EC 3.1.13.1]
  ECBD_0578: DEAD/DEAH box helicase domain protein [K05592; EC 5.6.2.7]
  ECBD_4216: ATP-dependent DNA helicase, RecQ family [K03654; EC 5.6.2.4]
  ECBD_4257: transcription termination factor Rho [K03628]
  ECBD_4108: 6-phosphofructokinase [K00850; EC 2.7.1.11]
  ECBD_3605: chaperone protein DnaK [K04043]
  ECBD_3888: chaperonin GroEL [K04077; EC 5.6.1.7]
  ECBD_3862: RNA chaperone Hfq [K03666]
  ECBD_1187: Polyphosphate kinase [K00937; EC 2.7.4.1]
  ECBD_3476: poly(A) polymerase [K00970; EC 2.7.7.19]
